Organism: Saccharomyces cerevisiae S288C
Source: YMDB

Proteins
Probable 1-acyl-sn-glycerol-3-phosphate acyltransferase (SLC1, YDL052C, P33333); Glycerol-3-phosphate O-acyltransferase 1 (GPT1, YBL011W, P32784); Glycerol-3-phosphate O-acyltransferase 2 (GPT2, YKR067W, P36148); Lysophospholipid acyltransferase (ALE1, YOR175C, Q08548); CDP-diacylglycerol--glycerol-3-phosphate 3-phosphatidyltransferase (PGS1, YCL004W, P25578); Phosphatidate cytidylyltransferase (CDS1, YBR029C, P38221); Cardiolipin synthase (CRD1, YDL142C, Q07560); Lipase 5 (TGL5, YOR081C, Q12043); Lipase 4 (TGL4, YKR089C, P36165); Phosphatidylglycerophosphatase GEP4, mitochondrial (GEP4, YHR100C, P38812); Taz1p (N1NWI7); Cld1p (N1P9W4); Mitochondrial distribution and morphology protein 35 (MDM35, YKL053C-A, O60200); Mitochondrial distribution and morphology protein 10 (MDM10, YAL010C, P18409); Maintenance of mitochondrial morphology protein 1 (MMM1, YLL006W, P41800); Mitochondrial distribution and morphology protein 34 (MDM34, YGL219C, P53083); Phosphatidate cytidylyltransferase, mitochondrial (TAM41, YGR046W, P53230); Protein UPS1, mitochondrial (UPS1, YLR193C, Q05776); Lysophosphatidic acid:oleoyl-CoA acyltransferase 1 (LOA1, YPR139C, Q06508); Mitochondrial distribution and morphology protein 12 (MDM12, YOL009C, Q92328)

Metabolites
Coenzyme A; Glycerol 3-phosphate; Pyrophosphate; LPA(16:0/0:0); Cytidine triphosphate; Palmityl-CoA; Dihydroxyacetone phosphate; Cytidine monophosphate; NADPH; NADP; hexadec-2-enoyl-CoA; palmitoyl-CoA; hydron; water; phosphate; PA(16:0/16:1(9Z)); CL(10:0/12:0/22:1(11Z)/26:1(9Z)); 1-MLCL(0:0/16:0/16:0/16:0); 2-MLCL(16:0/16:0/16:0/0:0); CDP-DG(10:0/12:0); CDP-DG(16:0/16:0); PA(10:0/12:0); PGP(16:0/16:0); PG(16:0/16:0); Glycerone phosphate

Reactions of these enzymes among the pathway's metabolites
1. CDP-DG(16:0/16:0) + Glycerol 3-phosphate => PGP(16:0/16:0) + hydron + Cytidine monophosphate; enzyme: CDP-diacylglycerol--glycerol-3-phosphate 3-phosphatidyltransferase (PGS1)
2. PGP(16:0/16:0) + water => phosphate + PG(16:0/16:0); enzyme: Phosphatidylglycerophosphatase GEP4, mitochondrial (GEP4)
3. PG(16:0/16:0) + CDP-DG(16:0/16:0) => Cytidine monophosphate + Hydrogen Ion + CL(10:0/12:0/22:1(11Z)/26:1(9Z)); enzyme: Cardiolipin synthase (CRD1)
4. CL(10:0/12:0/22:1(11Z)/26:1(9Z)) => 1-MLCL(0:0/16:0/16:0/16:0); enzyme: Cld1p (N1P9W4)
5. PA(10:0/12:0) + Hydrogen Ion + Cytidine triphosphate => Pyrophosphate + CDP-DG(10:0/12:0); enzyme: Phosphatidate cytidylyltransferase (CDS1), Phosphatidate cytidylyltransferase, mitochondrial (TAM41)
6. CDP-DG(10:0/12:0) + Glycerol 3-phosphate => PGP(16:0/16:0) + Hydrogen Ion + Cytidine monophosphate; enzyme: CDP-diacylglycerol--glycerol-3-phosphate 3-phosphatidyltransferase (PGS1)
7. 2-MLCL(16:0/16:0/16:0/0:0) => CL(10:0/12:0/22:1(11Z)/26:1(9Z)); enzyme: Taz1p (N1NWI7)

Pathway: Cardiolipin Biosynthesis CL(10:0/12:0/22:1(11Z)/26:1(9Z)) (PW003961)